# Metabolic pathways - Streptomyces rubrolavendulae (part 7 of 8)
KEGG pathway srn01100
Organism: Streptomyces rubrolavendulae (Prokaryotes > Bacteria > Actinomycetota > Streptomyces)
Derived from the reference map by orthology, which does not show that the pathway is active here.

Further reactions:
* (S)-2-Methylbutanoyl-CoA <=> [Dihydrolipoyllysine-residue (2-methylpropanoyl)transferase] S-(2-methylbutanoyl)dihydrolipoyllysine. (S)-2-Methylbutanoyl-CoA + Enzyme N6-(dihydrolipoyl)lysine <=> CoA + [Dihydrolipoyllysine-residue (2-methylpropanoyl)transferase] S-(2-methylbutanoyl)dihydrolipoyllysine (R03174, EC 2.3.1.168). Catalysed by 2-oxoisovalerate dehydrogenase E2 component (dihydrolipoyl transacylase): pdhC, bkdB_2.
* alpha-D-Glucose <=> D-Fructose (R00878, EC 5.3.1.5). Catalysed by xylose isomerase: xylA (A4G23_00913).
* D-Fructose <=> D-Fructose 6-phosphate. ATP + D-Fructose <=> ADP + D-Fructose 6-phosphate (R00760, EC 2.7.1.4). Catalysed by fructokinase: kdgK_3 (A4G23_04722).
* D-Fructose 1-phosphate <=> Glycerone phosphate. D-Fructose 1-phosphate <=> Glycerone phosphate + D-Glyceraldehyde (R02568, EC 4.1.2.13). Catalysed by fructose-bisphosphate aldolase, class II: fbaA, fba.
* alpha-D-Glucose <=> beta-D-Glucose (R01602, EC 5.1.3.3). Catalysed by aldose 1-epimerase: A4G23_02948.
* beta-D-Glucose <=> beta-D-Glucose 6-phosphate. ATP + beta-D-Glucose <=> ADP + beta-D-Glucose 6-phosphate (R01600, EC 2.7.1.2). Catalysed by glucokinase: nanK, glkA_1, nagC_6, glkA_2.
* beta-D-Glucose <=> beta-D-Glucose 6-phosphate. Polyphosphate + beta-D-Glucose <=> Polyphosphate + beta-D-Glucose 6-phosphate (R02187, EC 2.7.1.63). Catalysed by polyphosphate glucokinase: ppgK.
* alpha-D-Glucose 6-phosphate <=> alpha-D-Glucose. Protein N(pi)-phospho-L-histidine + D-Glucose <=> Protein histidine + alpha-D-Glucose 6-phosphate (R02738, EC 2.7.1.199). Catalysed by sugar PTS system EIIA component: glcB (A4G23_00640).
* CTP <=> CMP. CTP + H2O <=> CMP + Diphosphate (R00515, EC 3.6.1.-). Catalysed by nucleoside triphosphate pyrophosphatase: maf (A4G23_03614).
* CMP <=> Cytidine. CMP + H2O <=> Cytidine + Orthophosphate (R00511, EC 3.1.3.5). Catalysed by 5'-nucleotidase: yhcR; 5'-nucleotidase: nagD.
* Cytidine <=> Uridine. Cytidine + H2O <=> Uridine + Ammonia (R01878, EC 3.5.4.5). Catalysed by cytidine deaminase: cdd (A4G23_03567).
* Uridine <=> Uracil. Uridine + H2O <=> Uracil + D-Ribose (R01080, EC 3.2.2.3). Catalysed by inosine/uridine nucleosidase: rihA.
* Uracil <=> Cytosine. Cytosine + H2O <=> Uracil + Ammonia (R00974, EC 3.5.4.1). Catalysed by cytosine/creatinine deaminase: atzC (A4G23_03302).
* Uracil <=> Pseudouridine 5'-phosphate. Uracil + D-Ribose 5-phosphate <=> Pseudouridine 5'-phosphate + H2O (R01055, EC 4.2.1.70). Catalysed by pseudouridylate synthase: psuG_1 (A4G23_01174), psuG_2 (A4G23_04735).
* CMP <=> Cytidine. ATP + Cytidine <=> ADP + CMP (R00513, EC 2.7.1.48). Catalysed by uridine kinase: A4G23_03583.
* CMP <=> Cytidine. UTP + Cytidine <=> UDP + CMP (R00516). Catalysed by uridine kinase: A4G23_03583.
* CMP <=> Cytidine. GTP + Cytidine <=> GDP + CMP (R00517, EC 2.7.1.48). Catalysed by uridine kinase: A4G23_03583.
* CMP <=> Cytidine. dATP + Cytidine <=> dADP + CMP (R01548). Catalysed by uridine kinase: A4G23_03583.
* CMP <=> Cytidine. dGTP + Cytidine <=> dGDP + CMP (R02091). Catalysed by uridine kinase: A4G23_03583.
* CMP <=> Cytidine. dCTP + Cytidine <=> dCDP + CMP (R02371). Catalysed by uridine kinase: A4G23_03583.
* CMP <=> Cytidine. dUTP + Cytidine <=> dUDP + CMP (R02372). Catalysed by uridine kinase: A4G23_03583.
* CDP <=> CMP. ATP + CMP <=> ADP + CDP (R00512, EC 2.7.4.25). Catalysed by CMP/dCMP kinase: cmk (A4G23_00989).
* dCTP <=> dUTP. dCTP + H2O <=> dUTP + Ammonia (R02325, EC 3.5.4.13). Catalysed by dCTP deaminase: dcd (A4G23_02926).
* dUDP <=> dUMP. ATP + dUMP <=> ADP + dUDP (R02098, EC 2.7.4.9). Catalysed by dTMP kinase: tmk.
* L-Lysine <=> (3S)-3,6-Diaminohexanoate (R00461, EC 5.4.3.2). Catalysed by lysine 2,3-aminomutase: kamA (A4G23_04375).
* L-Serine <=> Dehydroalanine. L-Serine <=> Dehydroalanine + H2O (R00590, EC 4.3.1.17). Catalysed by L-serine dehydratase: sdaA.
* L-Serine <=> L-Cysteine. L-Serine + Hydrogen sulfide <=> L-Cysteine + H2O (R00891, EC 4.2.1.22). Catalysed by cystathionine beta-synthase: cbs.
* L-Serine <=> 5,10-Methylenetetrahydromethanopterin. L-Serine + 5,6,7,8-Tetrahydromethanopterin <=> 5,10-Methylenetetrahydromethanopterin + Glycine + H2O (R09099, EC 2.1.2.1). Catalysed by glycine hydroxymethyltransferase: glyA_1, glyA_2, glyA2.
* Chitin <=> N-Acetyl-D-glucosamine. Chitin + H2O <=> N-Acetyl-D-glucosamine + Chitin (R01206, EC 3.2.1.14). Catalysed by chitinase: endo_I (A4G23_00695), chtA (A4G23_03968).
* Chitin <=> Chitobiose. Chitin + H2O <=> Chitobiose + Chitin (R02334, EC 3.2.1.14). Catalysed by chitinase: endo_I, chtA.
* Chitobiose <=> N-Acetyl-D-glucosamine. Chitobiose + H2O <=> 2 N-Acetyl-D-glucosamine (R00022, EC 3.2.1.52). Catalysed by beta-N-acetylhexosaminidase: ybbD_1 (A4G23_01800), ybbD_2 (A4G23_03853); hexosaminidase: exo_I_1, exo_I_2.
* Uroporphyrinogen I <=> Coproporphyrinogen I. Uroporphyrinogen I <=> Coproporphyrinogen I + 4 CO2 (R04972, EC 4.1.1.37). Catalysed by uroporphyrinogen decarboxylase: hemE.
* Protoporphyrin <=> Magnesium protoporphyrin. ATP + Protoporphyrin + Magnesium cation + H2O <=> ADP + Orthophosphate + Magnesium protoporphyrin + 2 H+ (R03877, EC 6.6.1.1). Catalysed by magnesium chelatase subunit D: bchI (A4G23_01079).
* Heme <=> Heme O. Heme + H2O + trans,trans-Farnesyl diphosphate <=> Heme O + Diphosphate (R07411, EC 2.5.1.141). Catalysed by heme o synthase: ctaB (A4G23_01143).
* Heme O <=> Heme A. Heme O + H2O + 2 Acceptor <=> Heme A + 2 Reduced acceptor (R07412, EC 1.17.99.9). Catalysed by heme a synthase: ctaA (A4G23_01141).
* Heme <=> Biliverdin. Heme + 6 Reduced ferredoxin + 3 Oxygen + 6 H+ <=> Biliverdin + Fe2+ + CO + 6 Oxidized ferredoxin + 3 H2O (R11579, EC 1.14.15.20). Catalysed by heme oxygenase (biliverdin-producing, ferredoxin): hmuO (A4G23_01425).
* Hydroxyproline <=> L-1-Pyrroline-3-hydroxy-5-carboxylate. Hydroxyproline + NAD+ <=> L-1-Pyrroline-3-hydroxy-5-carboxylate + NADH + H+ (R03291, EC 1.5.1.2). Catalysed by pyrroline-5-carboxylate reductase: proC.
* Hydroxyproline <=> L-1-Pyrroline-3-hydroxy-5-carboxylate. Hydroxyproline + NADP+ <=> L-1-Pyrroline-3-hydroxy-5-carboxylate + NADPH + H+ (R03293, EC 1.5.1.2). Catalysed by pyrroline-5-carboxylate reductase: proC.
* L-Proline <=> D-Proline (R01255, EC 5.1.1.4). Catalysed by proline racemase: A4G23_00172.
* UMP <=> UTP. UTP + H2O <=> UMP + Diphosphate (R00662, EC 3.6.1.-). Catalysed by nucleoside triphosphate pyrophosphatase: maf.
* UMP <=> Uridine. UMP + H2O <=> Uridine + Orthophosphate (R00963, EC 3.1.3.5). Catalysed by 5'-nucleotidase: yhcR; 5'-nucleotidase: nagD.
* UMP <=> Uracil. UMP + Diphosphate <=> Uracil + 5-Phospho-alpha-D-ribose 1-diphosphate (R00966, EC 2.4.2.9). Catalysed by uracil phosphoribosyltransferase: upp_1 (A4G23_02843), upp_2 (A4G23_04731); pyrimidine operon attenuation protein / uracil phosphoribosyltransferase: pyrR (A4G23_00732).
* UMP <=> Uridine. UTP + Uridine <=> UDP + UMP (R00967). Catalysed by uridine kinase: A4G23_03583.
* UMP <=> Uridine. GTP + Uridine <=> GDP + UMP (R00968, EC 2.7.1.48). Catalysed by uridine kinase: A4G23_03583.
* UMP <=> Uridine. ITP + Uridine <=> IDP + UMP (R00970). Catalysed by uridine kinase: A4G23_03583.
* UMP <=> Uridine. dGTP + Uridine <=> dGDP + UMP (R01880). Catalysed by uridine kinase: A4G23_03583.
* UMP <=> Uridine. dTTP + Uridine <=> dTDP + UMP (R02097). Catalysed by uridine kinase: A4G23_03583.
* UMP <=> Uridine. dCTP + Uridine <=> dCDP + UMP (R02327). Catalysed by uridine kinase: A4G23_03583.
* UMP <=> Uridine. dUTP + Uridine <=> dUDP + UMP (R02332). Catalysed by uridine kinase: A4G23_03583.
* Thiamin diphosphate <=> Thiamin monophosphate. Thiamin diphosphate + H2O <=> Thiamin monophosphate + Orthophosphate (R00615, EC 3.6.1.-). Catalysed by ribosome biogenesis GTPase / thiamine phosphate phosphatase: rsgA_1, rsgA_2.
* Thiamin diphosphate <=> Thiamin triphosphate. Thiamin diphosphate + ADP <=> Thiamin triphosphate + AMP (R11319, EC 2.7.4.3). Catalysed by adenylate kinase: adk.
* Inositol 1-phosphate <=> myo-Inositol. Inositol 1-phosphate + H2O <=> myo-Inositol + Orthophosphate (R01185, EC 3.1.3.25). Catalysed by myo-inositol-1(or 4)-monophosphatase: suhB_1.
* myo-Inositol <=> 2,4,6/3,5-Pentahydroxycyclohexanone. myo-Inositol + NAD+ <=> 2,4,6/3,5-Pentahydroxycyclohexanone + NADH + H+ (R01183, EC 1.1.1.18). Catalysed by myo-inositol 2-dehydrogenase / D-chiro-inositol 1-dehydrogenase: idhA (A4G23_04847).
* 2,4,6/3,5-Pentahydroxycyclohexanone <=> 3D-3,5/4-Trihydroxycyclohexane-1,2-dione. 2,4,6/3,5-Pentahydroxycyclohexanone <=> 3D-3,5/4-Trihydroxycyclohexane-1,2-dione + H2O (R02782, EC 4.2.1.44). Catalysed by inosose dehydratase: iolE (A4G23_00279).
* 3D-3,5/4-Trihydroxycyclohexane-1,2-dione <=> 5-Deoxy-D-glucuronate. 3D-3,5/4-Trihydroxycyclohexane-1,2-dione + H2O <=> 5-Deoxy-D-glucuronate (R08603, EC 3.7.1.22). Catalysed by 3D-(3,5/4)-trihydroxycyclohexane-1,2-dione acylhydrolase (decyclizing): iolD (A4G23_00276).
* 1-Phosphatidyl-D-myo-inositol <=> Phosphatidyl-myo-inositol monomannoside. GDP-D-mannose + 1-Phosphatidyl-D-myo-inositol <=> GDP + Phosphatidyl-myo-inositol monomannoside (R12038, EC 2.4.1.345). Catalysed by phosphatidyl-myo-inositol alpha-mannosyltransferase: pimA (A4G23_00770).
* Triacylated phosphatidyl-myo-inositol monomannoside <=> Triacylated phosphatidyl-myo-inositol dimannoside. GDP-D-mannose + Triacylated phosphatidyl-myo-inositol monomannoside <=> GDP + Triacylated phosphatidyl-myo-inositol dimannoside (R12041, EC 2.4.1.346). Catalysed by phosphatidyl-myo-inositol dimannoside synthase: pimB (A4G23_01321).
* Phosphatidyl-myo-inositol monomannoside <=> Phosphatidyl-myo-inositol dimannoside. GDP-D-mannose + Phosphatidyl-myo-inositol monomannoside <=> GDP + Phosphatidyl-myo-inositol dimannoside (R12040, EC 2.4.1.346). Catalysed by phosphatidyl-myo-inositol dimannoside synthase: pimB.
* Menaquinone <=> Menaquinol. Menaquinone + H+ + NADH <=> Menaquinol + NAD+ (R02964, EC 1.6.5.2). Catalysed by NAD(P)H dehydrogenase (quinone): A4G23_04895; NAD(P)H dehydrogenase (quinone): wrbA (A4G23_04449); NAD(P)H dehydrogenase (quinone): qorB_2 (A4G23_02854), qorB_3 (A4G23_05403).
* 4-Hydroxybenzaldehyde <=> 4-Cresol. 4-Cresol + 4 Oxidized azurin + H2O <=> 4-Hydroxybenzaldehyde + 4 Reduced azurin + 4 H+ (R02675, EC 1.17.9.1). Catalysed by 4-cresol dehydrogenase (hydroxylating) flavoprotein subunit: pchF (A4G23_02275).
* 2-Polyprenyl-6-methoxy-1,4-benzoquinone <=> 2-Polyprenyl-3-methyl-6-methoxy-1,4-benzoquinone. 2-Polyprenyl-6-methoxy-1,4-benzoquinone + S-Adenosyl-L-methionine <=> 2-Polyprenyl-3-methyl-6-methoxy-1,4-benzoquinone + S-Adenosyl-L-homocysteine (R08774). Catalysed by demethylmenaquinone methyltransferase / 2-methoxy-6-polyprenyl-1,4-benzoquinol methylase: ubiE_2.
* Links Ubiquinol and Ubiquinone. 2 Ubiquinol + Oxygen + 4 H+ <=> 2 Ubiquinone + 2 H2O + 4 H+ (R11325, EC 7.1.1.7). Catalysed by cytochrome bd ubiquinol oxidase subunit I: cydA_1 (A4G23_02788), cydA_2 (A4G23_04285); cytochrome bd ubiquinol oxidase subunit II: cydB_1 (A4G23_02789), cydB_2 (A4G23_04284).
* L-Homocysteine <=> L-Methionine. S-Methyl-L-methionine + L-Homocysteine <=> 2 L-Methionine (R11063, EC 2.1.1.10). Catalysed by homocysteine S-methyltransferase: mmuM (A4G23_04987).
* UDP-N-acetylmuramoyl-L-alanyl-gamma-D-glutamyl-meso-2,6-diaminopimelate <=> UDP-N-acetylmuramoyl-L-alanyl-D-glutamyl-6-carboxy-L-lysyl-D-alanyl-D-alanine. ATP + UDP-N-acetylmuramoyl-L-alanyl-gamma-D-glutamyl-meso-2,6-diaminopimelate + D-Alanyl-D-alanine <=> ADP + Orthophosphate + UDP-N-acetylmuramoyl-L-alanyl-D-glutamyl-6-carboxy-L-lysyl-D-alanyl-D-alanine (R04617, EC 6.3.2.10). Catalysed by UDP-N-acetylmuramoyl-tripeptide--D-alanyl-D-alanine ligase: murF (A4G23_01277).
* UDP-N-acetylmuramoyl-L-alanyl-D-glutamyl-6-carboxy-L-lysyl-D-alanyl-D-alanine <=> Undecaprenyl-diphospho-N-acetylmuramoyl-L-alanyl-D-glutamyl-meso-2,6-diaminopimeloyl-D-alanyl-D-alanine. UDP-N-acetylmuramoyl-L-alanyl-D-glutamyl-6-carboxy-L-lysyl-D-alanyl-D-alanine + di-trans,poly-cis-Undecaprenyl phosphate <=> UMP + Undecaprenyl-diphospho-N-acetylmuramoyl-L-alanyl-D-glutamyl-meso-2,6-diaminopimeloyl-D-alanyl-D-alanine (R05630, EC 2.7.8.13). Catalysed by phospho-N-acetylmuramoyl-pentapeptide-transferase: mraY (A4G23_01276).
* Undecaprenyl-diphospho-N-acetylmuramoyl-L-alanyl-D-glutamyl-meso-2,6-diaminopimeloyl-D-alanyl-D-alanine <=> Undecaprenyl-diphospho-N-acetylmuramoyl-(N-acetylglucosamine)-L-alanyl-D-glutamyl-meso-2,6-diaminopimeloyl-D-alanyl-D-alanine. Undecaprenyl-diphospho-N-acetylmuramoyl-L-alanyl-D-glutamyl-meso-2,6-diaminopimeloyl-D-alanyl-D-alanine + UDP-N-acetyl-alpha-D-glucosamine <=> Undecaprenyl-diphospho-N-acetylmuramoyl-(N-acetylglucosamine)-L-alanyl-D-glutamyl-meso-2,6-diaminopimeloyl-D-alanyl-D-alanine + UDP (R05032, EC 2.4.1.227). Catalysed by UDP-N-acetylglucosamine--N-acetylmuramyl-(pentapeptide) pyrophosphoryl-undecaprenol N-acetylglucosamine transferase: murG (A4G23_01273).
* Sucrose <=> D-Glucose + D-Fructose. Sucrose + H2O <=> D-Fructose + D-Glucose (R00801, EC 3.2.1.20). Catalysed by alpha-glucosidase: malL_1 (A4G23_00502), yicI_1 (A4G23_00644), malL_2 (A4G23_01396), malL_3 (A4G23_01400).
* UDP-glucose <=> alpha,alpha'-Trehalose 6-phosphate. UDP-glucose + alpha-D-Glucose 6-phosphate <=> UDP + alpha,alpha'-Trehalose 6-phosphate (R02737, EC 2.4.1.15). Catalysed by trehalose 6-phosphate synthase: otsA (A4G23_02442).
* alpha,alpha'-Trehalose 6-phosphate <=> alpha,alpha-Trehalose. alpha,alpha'-Trehalose 6-phosphate + H2O <=> alpha,alpha-Trehalose + Orthophosphate (R02778, EC 3.1.3.12). Catalysed by trehalose 6-phosphate phosphatase: otsB (A4G23_02443).
* Cellulose <=> Cellobiose. Cellulose + H2O <=> Cellulose + Cellobiose (R02886, EC 3.2.1.91). Catalysed by cellulose 1,4-beta-cellobiosidase: cbhA (A4G23_01863).
* Cellobiose <=> D-Glucose. Cellobiose + H2O <=> 2 D-Glucose (R00306, EC 3.2.1.21). Catalysed by beta-glucosidase: xyl3A, bglB; beta-glucosidase: A4G23_04458.
* Cellulose <=> Cellodextrin. Cellulose + H2O <=> Cellulose + Cellodextrin (R11307, EC 3.2.1.4). Catalysed by endoglucanase: cel1 (A4G23_00036), A4G23_00273, celE (A4G23_05286).
* Cellodextrin <=> Cellobiose. Cellodextrin + (n-2) H2O <=> (n-2) D-Glucose + Cellobiose (R02887, EC 3.2.1.21). Catalysed by beta-glucosidase: xyl3A, bglB; beta-glucosidase: A4G23_04458.
* Cellodextrin <=> Cellobiose (R11308, EC 3.2.1.4, 3.2.1.91). Catalysed by endoglucanase: cel1, A4G23_00273, celE; cellulose 1,4-beta-cellobiosidase: cbhA.
* beta-D-Glucoside <=> D-Glucose. beta-D-Glucoside + H2O <=> D-Glucose + ROH (R03527, EC 3.2.1.21). Catalysed by beta-glucosidase: xyl3A, bglB; beta-glucosidase: A4G23_04458.
* D-Glucuronolactone <=> D-Glucarate. D-Glucuronolactone + NAD+ + 2 H2O <=> D-Glucarate + NADH + H+ (R02957, EC 1.2.1.3). Catalysed by aldehyde dehydrogenase (NAD+): A4G23_00950, yfmT, aldA.
* 2-Dehydro-3-deoxy-L-arabinonate <=> 2,5-Dioxopentanoate. 2-Dehydro-3-deoxy-L-arabinonate <=> 2,5-Dioxopentanoate + H2O (R02278, EC 4.2.1.43). Catalysed by 2-keto-3-deoxy-L-arabinonate dehydratase: dapA_3 (A4G23_03540).
* L-Arabinose <=> L-Ribulose (R01761, EC 5.3.1.4). Catalysed by L-arabinose isomerase: araA (A4G23_00451).
* O-Succinyl-L-homoserine <=> 2-Oxobutanoate. O-Succinyl-L-homoserine + H2O <=> 2-Oxobutanoate + Succinate + Ammonia (R00999, EC 2.5.1.48). Catalysed by cystathionine gamma-synthase: metB.
* O-Succinyl-L-homoserine <=> L-Homocysteine. O-Succinyl-L-homoserine + Hydrogen sulfide <=> L-Homocysteine + Succinate (R01288, EC 2.5.1.48, 2.5.1.-). Catalysed by cystathionine gamma-synthase: metB; O-succinylhomoserine sulfhydrylase: metZ (A4G23_01553).
* Indole-3-acetaldehyde <=> Indole-3-acetate. Indole-3-acetaldehyde + NAD+ + H2O <=> Indole-3-acetate + NADH + H+ (R02678, EC 1.2.1.3). Catalysed by aldehyde dehydrogenase (NAD+): A4G23_00950, yfmT, aldA.
* (Indol-3-yl)acetamide <=> Indole-3-acetate. (Indol-3-yl)acetamide + H2O <=> Indole-3-acetate + Ammonia (R03096, EC 3.5.1.4). Catalysed by amidase: aam_1, gatA_2, aam_2.
* L-Formylkynurenine <=> Formylanthranilate. L-Formylkynurenine + H2O <=> Formylanthranilate + L-Alanine (R03936, EC 3.7.1.3). Catalysed by kynureninase: kynU.
* Anthranilate <=> L-Kynurenine. L-Kynurenine + H2O <=> Anthranilate + L-Alanine (R00987, EC 3.7.1.3). Catalysed by kynureninase: kynU.
* 3-Hydroxyanthranilate <=> Cinnavalininate. 2 3-Hydroxyanthranilate + 4 Oxygen <=> Cinnavalininate + 2 Superoxide + 2 Hydrogen peroxide + 2 H+ (R02670, EC 1.11.1.6). Catalysed by catalase: katA (A4G23_00204), bca (A4G23_03826), katE (A4G23_04641).
* Nicotinate D-ribonucleotide <=> Nicotinate. Nicotinate D-ribonucleotide + Diphosphate + ADP + Orthophosphate <=> Nicotinate + 5-Phospho-alpha-D-ribose 1-diphosphate + ATP + H2O + H+ (R01724, EC 6.3.4.21). Catalysed by nicotinate phosphoribosyltransferase: pncB1 (A4G23_01937), pncB2 (A4G23_05171).
* Nicotinate <=> Nicotinamide. Nicotinamide + H2O <=> Nicotinate + Ammonia (R01268, EC 3.5.1.19). Catalysed by nicotinamidase/pyrazinamidase: A4G23_01938.
* Nicotinate D-ribonucleotide <=> Deamino-NAD+. Deamino-NAD+ + H2O <=> AMP + Nicotinate D-ribonucleotide (R03004, EC 3.6.1.22). Catalysed by NAD+ diphosphatase: nudC (A4G23_03801).
* Nicotinate D-ribonucleotide <=> Nicotinate D-ribonucleoside. Nicotinate D-ribonucleotide + H2O <=> Nicotinate D-ribonucleoside + Orthophosphate (R03346, EC 3.1.3.5). Catalysed by 5'-nucleotidase: yhcR; 5'-nucleotidase: nagD.
* Nicotinate D-ribonucleoside <=> Nicotinate. Nicotinate D-ribonucleoside + Orthophosphate <=> Nicotinate + alpha-D-Ribose 1-phosphate + H+ (R02295, EC 2.4.2.1). Catalysed by purine-nucleoside phosphorylase: punA.
* NAD+ <=> NADP+. ATP + NAD+ <=> ADP + NADP+ (R00104, EC 2.7.1.23). Catalysed by NAD+ kinase: ppnK (A4G23_01009).
* NAD+ <=> Nicotinamide. NAD+ + Histone N6-acetyl-L-lysine + H2O <=> Nicotinamide + Histone-L-lysine + O-Acetyl-ADP-ribose + H+ (R10633, EC 2.3.1.286). Catalysed by NAD-dependent protein deacetylase/lipoamidase: cobB_3 (A4G23_04905).
* NAD+ <=> Nicotinamide. NAD+ + Protein N6-acetyl-L-lysine + H2O <=> Nicotinamide + Protein lysine + O-Acetyl-ADP-ribose + H+ (R10634, EC 2.3.1.286). Catalysed by NAD-dependent protein deacetylase/lipoamidase: cobB_3.
* dGDP <=> dGTP. dGTP + Pyruvate <=> dGDP + Phosphoenolpyruvate (R01858, EC 2.7.1.40). Catalysed by pyruvate kinase: pyk_1, pyk_2.
* dGDP <=> dGMP. ATP + dGMP <=> ADP + dGDP (R02090, EC 2.7.4.8). Catalysed by guanylate kinase: gmk.
* dCDP <=> dCMP. ATP + dCMP <=> ADP + dCDP (R01665, EC 2.7.4.25). Catalysed by CMP/dCMP kinase: cmk.
* Links Enzyme N6-(lipoyl)lysine + 4-Methyl-2-oxopentanoate and [Dihydrolipoyllysine-residue (2-methylpropanoyl)transferase] S-(3-methylbutanoyl)dihydrolipoyllysine. 4-Methyl-2-oxopentanoate + Enzyme N6-(lipoyl)lysine <=> [Dihydrolipoyllysine-residue (2-methylpropanoyl)transferase] S-(3-methylbutanoyl)dihydrolipoyllysine + CO2 (R01702, EC 1.2.4.4). Catalysed by 2-oxoisovalerate dehydrogenase E1 component subunit alpha: bkdA_1, bkdA_2; 2-oxoisovalerate dehydrogenase E1 component subunit beta: bkdB_1, bkdB_3.
* 1,4-beta-D-Mannan <=> D-Mannose. 1,4-beta-D-Mannan + (n-1) H2O <=> n D-Mannose (R01332, EC 3.2.1.78). Catalysed by mannan endo-1,4-beta-mannosidase: manA_3 (A4G23_00338).
* L-Alanine <=> Pyruvate. L-Alanine + NAD+ + H2O <=> Pyruvate + Ammonia + NADH + H+ (R00396, EC 1.4.1.1). Catalysed by alanine dehydrogenase: ald (A4G23_01000).
* L-Alanine <=> D-Alanine (R00401, EC 5.1.1.1). Catalysed by alanine racemase: alr (A4G23_03421).
* Formate <=> CO2. Formate + NAD+ <=> H+ + CO2 + NADH (R00519, EC 1.17.1.9). Catalysed by formate dehydrogenase major subunit: A4G23_05163.
* L-Citrulline <=> L-Arginine. L-Arginine + H2O <=> L-Citrulline + Ammonia (R00552, EC 3.5.3.6). Catalysed by arginine deiminase: arcA (A4G23_04607).
* 4-Guanidinobutanamide <=> 4-Guanidinobutanoate. 4-Guanidinobutanamide + H2O <=> 4-Guanidinobutanoate + Ammonia (R03180, EC 3.5.1.4). Catalysed by amidase: aam_1, gatA_2, aam_2.
* Indole <=> L-Tryptophan. L-Serine + Indole <=> L-Tryptophan + H2O (R00674, EC 4.2.1.20). Catalysed by tryptophan synthase alpha chain: trpA; tryptophan synthase beta chain: trpB.
* Pyridoxal phosphate <=> Pyridoxamine phosphate. Pyridoxamine phosphate + H2O + Oxygen <=> Pyridoxal phosphate + Ammonia + Hydrogen peroxide (R00277, EC 1.4.3.5). Catalysed by pyridoxamine 5'-phosphate oxidase: pdxH_1, pdxH_2.
* D-Gluconic acid <=> 6-Phospho-D-gluconate. ATP + D-Gluconic acid <=> ADP + 6-Phospho-D-gluconate (R01737, EC 2.7.1.12). Catalysed by gluconokinase: gntK_1 (A4G23_00918), gntK_2 (A4G23_05156).
* O-Phospho-L-serine <=> L-Cysteine. O-Phospho-L-serine + Hydrogen sulfide <=> L-Cysteine + Orthophosphate (R07274, EC 2.5.1.47). Catalysed by cysteine synthase: sbnA_1.
* Thiamine <=> 5-(2-Hydroxyethyl)-4-methylthiazole. Thiamine + Pyridine <=> Heteropyrithiamine + 5-(2-Hydroxyethyl)-4-methylthiazole (R02863, EC 2.5.1.2). Catalysed by thiamine pyridinylase: A4G23_01805.
* Thymine <=> Thymidine. Thymidine + Orthophosphate <=> Thymine + 2-Deoxy-D-ribose 1-phosphate (R01570, EC 2.4.2.4). Catalysed by thymidine phosphorylase: pdp (A4G23_03568).
* Thymidine <=> dTMP. ATP + Thymidine <=> ADP + dTMP (R01567, EC 2.7.1.21). Catalysed by thymidine kinase: tdk (A4G23_04345).
* dTTP <=> dTMP. dTTP + H2O <=> dTMP + Diphosphate (R11323, EC 3.6.1.-). Catalysed by nucleoside triphosphate pyrophosphatase: maf.
* Thymidine <=> dTMP. dTMP + H2O <=> Thymidine + Orthophosphate (R01569, EC 3.1.3.5). Catalysed by 5'-nucleotidase: yhcR; 5'-nucleotidase: nagD.
* 7,8-Diaminononanoate <=> 8-Amino-7-(carboxyamino)nonanoate. 7,8-Diaminononanoate + CO2 <=> 8-Amino-7-(carboxyamino)nonanoate (R12933, EC 6.3.3.3). Catalysed by dethiobiotin synthetase: bioD.
* 3-Hydroxypimeloyl-CoA <=> 3-Oxopimeloyl-CoA. 3-Hydroxypimeloyl-CoA + NAD+ <=> 3-Oxopimeloyl-CoA + NADH + H+ (R05305, EC 1.1.1.35). Catalysed by 3-hydroxyacyl-CoA dehydrogenase / enoyl-CoA hydratase / 3-hydroxybutyryl-CoA epimerase: fadJ_2.
* 3-Oxopimeloyl-CoA <=> Glutaryl-CoA. 3-Oxopimeloyl-CoA + CoA <=> Glutaryl-CoA + Acetyl-CoA (R05586, EC 2.3.1.16). Catalysed by acetyl-CoA acyltransferase: paaJ.
* Biotin <=> Biotinyl-5'-AMP. ATP + Biotin <=> Diphosphate + Biotinyl-5'-AMP (R01074, EC 6.3.4.15). Catalysed by BirA family transcriptional regulator, biotin operon repressor / biotin---[acetyl-CoA-carboxylase] ligase: birA_4 (A4G23_03618).
* Biotinyl-5'-AMP <=> Holo-[carboxylase]. Biotinyl-5'-AMP + Apo-[carboxylase] <=> AMP + Holo-[carboxylase] (R05145, EC 6.3.4.15). Catalysed by BirA family transcriptional regulator, biotin operon repressor / biotin---[acetyl-CoA-carboxylase] ligase: birA_4.
* Urea <=> HCO3-. Urea + 2 H2O <=> HCO3- + 2 Ammonia (R13420, EC 3.5.1.5). Catalysed by urease subunit alpha: ureC (A4G23_04086); urease subunit gamma/beta: ureA (A4G23_04085).
* HCO3- <=> CO2. HCO3- + H+ <=> CO2 + H2O (R10092, EC 4.2.1.1). Catalysed by carbonic anhydrase: mtcA1 (A4G23_01282), cynT (A4G23_05317), mtcA2 (A4G23_05461).
* alpha-Maltose 1-phosphate <=> Amylose. alpha-Maltose 1-phosphate + Amylose(n) <=> Orthophosphate + Amylose(n+2) (R09994, EC 2.4.99.16). Catalysed by starch synthase (maltosyl-transferring): glgE1 (A4G23_04019).
* Starch <=> Dextrin. Starch <=> Dextrin + Maltose (R02112, EC 3.2.1.1). Catalysed by alpha-amylase: aml_1 (A4G23_01392), aml_2 (A4G23_04447); maltose alpha-D-glucosyltransferase / alpha-amylase: treS (A4G23_04018).
* Maltodextrin <=> Maltose. Maltodextrin + H2O <=> Maltose (R11262, EC 3.2.1.1). Catalysed by alpha-amylase: aml_1, aml_2; maltose alpha-D-glucosyltransferase / alpha-amylase: treS.
* Maltose <=> D-Glucose. Maltose + H2O <=> 2 D-Glucose (R00028, EC 3.2.1.20). Catalysed by alpha-glucosidase: malL_1, yicI_1, malL_2, malL_3.
* Maltose <=> alpha,alpha-Trehalose (R01557, EC 5.4.99.16). Catalysed by maltose alpha-D-glucosyltransferase / alpha-amylase: treS.
* Maltose <=> D-Glucose. Amylose + n D-Glucose <=> n Maltose (R05196, EC 2.4.1.25). Catalysed by 4-alpha-glucanotransferase: malQ_1, malQ_2.
* Maltose <=> alpha-Maltose 1-phosphate. ATP + Maltose <=> ADP + alpha-Maltose 1-phosphate (R09945, EC 2.7.1.175). Catalysed by maltokinase: mak1 (A4G23_04017).
* 4a-Hydroxytetrahydrobiopterin <=> Dihydrobiopterin. 4a-Hydroxytetrahydrobiopterin <=> Dihydrobiopterin + H2O (R04734, EC 4.2.1.96). Catalysed by 4a-hydroxytetrahydrobiopterin dehydratase: A4G23_04962.
* Naringenin <=> Naringenin 7-O-beta-D-glucoside. Naringenin 7-O-beta-D-glucoside + H2O <=> Naringenin + beta-D-Glucose (R13081, EC 3.2.1.21). Catalysed by beta-glucosidase: xyl3A, bglB; beta-glucosidase: A4G23_04458.
* L-2,4-Diaminobutanoate <=> 1,3-Diaminopropane. L-2,4-Diaminobutanoate <=> 1,3-Diaminopropane + CO2 (R07650, EC 4.1.1.86). Catalysed by L-2,4-diaminobutyrate decarboxylase: ddc_1, ddc_2 (A4G23_04772).
* Ectoine <=> 5-Hydroxyectoine. Ectoine + 2-Oxoglutarate + Oxygen <=> 5-Hydroxyectoine + Succinate + CO2 (R08050, EC 1.14.11.55). Catalysed by ectoine hydroxylase: A4G23_01095.
* (S)-4-Hydroxymandelonitrile <=> Dhurrin. Dhurrin + H2O <=> (S)-4-Hydroxymandelonitrile + beta-D-Glucose (R10035, EC 3.2.1.21). Catalysed by beta-glucosidase: xyl3A, bglB; beta-glucosidase: A4G23_04458.
* Reduced FMN <=> Prenylated FMNH2. Dimethylallyl phosphate + Reduced FMN <=> Prenylated FMNH2 + Orthophosphate (R11225, EC 2.5.1.129). Catalysed by flavin prenyltransferase: A4G23_03226.
* L-Ribulose 5-phosphate <=> L-Ribulose. ATP + L-Ribulose <=> ADP + L-Ribulose 5-phosphate (R02439, EC 2.7.1.16). Catalysed by L-ribulokinase: araB.
* S-(Hydroxymethyl)glutathione <=> S-Formylglutathione. S-(Hydroxymethyl)glutathione + NAD+ <=> S-Formylglutathione + NADH + H+ (R06983, EC 1.1.1.284). Catalysed by S-(hydroxymethyl)glutathione dehydrogenase / alcohol dehydrogenase: A4G23_00949.
* (GalNAc)2 (GlcA)1 (S)2 <=> DWA-2. G12336 + H2O <=> DWA-2 + N-Acetylgalactosamine 4-sulfate (R07825, EC 3.2.1.35). Catalysed by hyaluronoglucosaminidase: nagJ.
* D-Galacturonate <=> D-Galactaro-1,5-lactone. D-Galacturonate + NAD+ <=> D-Galactaro-1,5-lactone + NADH + H+ (R10841, EC 1.1.1.203). Catalysed by uronate dehydrogenase: A4G23_01117.
* dTDP-3-amino-2,3,6-trideoxy-C-methyl-D-erythro-hexopyranos-4-ulose <=> dTDP-L-4-oxovancosamine (R06628, EC 5.1.3.-). Catalysed by 5-epimerase: rmlC, gerF.
* 5-Oxoproline <=> L-Glutamate. ATP + 5-Oxoproline + 2 H2O <=> ADP + Orthophosphate + L-Glutamate (R00251, EC 3.5.2.9). Catalysed by 5-oxoprolinase (ATP-hydrolysing) subunit A: A4G23_00658.
* Streptomycin 6-phosphate <=> Streptomycin. Streptomycin 6-phosphate + H2O <=> Streptomycin + Orthophosphate (R02228, EC 3.1.3.39). Catalysed by streptomycin-6-phosphatase: phoA (A4G23_04371).
* Propanoate <=> Propanoyl-CoA. ATP + Propanoate + CoA <=> ADP + Orthophosphate + Propanoyl-CoA (R00920, EC 6.2.1.13). Catalysed by acetate---CoA ligase (ADP-forming): A4G23_02324.
* Propanoate <=> Propanoyl-CoA. ATP + Propanoate + CoA <=> AMP + Diphosphate + Propanoyl-CoA (R00925, EC 6.2.1.1). Catalysed by acetyl-CoA synthetase: acsA_2, acsA_3.
* Propanoate <=> Propanoyl phosphate. ATP + Propanoate <=> ADP + Propanoyl phosphate (R01353, EC 2.7.2.1). Catalysed by acetate kinase: ackA.
* D-Tagatose 6-phosphate <=> D-Tagatose 1,6-bisphosphate. D-Tagatose 6-phosphate + ATP <=> D-Tagatose 1,6-bisphosphate + ADP (R03236, EC 2.7.1.11). Catalysed by ATP-dependent phosphofructokinase / diphosphate-dependent phosphofructokinase: pfp_1, pfp_2.
* myo-Inositol 4-phosphate <=> myo-Inositol. myo-Inositol 4-phosphate + H2O <=> myo-Inositol + Orthophosphate (R01186, EC 3.1.3.25). Catalysed by myo-inositol-1(or 4)-monophosphatase: suhB_1.
* Glycerone <=> Glycerone phosphate. Phosphoenolpyruvate + Glycerone <=> Pyruvate + Glycerone phosphate (R01012, EC 2.7.1.121). Catalysed by phosphoenolpyruvate---glycerone phosphotransferase subunit DhaK: dhaK (A4G23_00178); phosphoenolpyruvate---glycerone phosphotransferase subunit DhaL: dhaL (A4G23_00179); phosphoenolpyruvate---glycerone phosphotransferase subunit DhaM: dhaM (A4G23_00180).
* Agmatine <=> N-Carbamoylputrescine. Agmatine + H2O <=> N-Carbamoylputrescine + Ammonia (R01416, EC 3.5.3.12). Catalysed by agmatine deiminase: aguA (A4G23_04087).
* 4-Aminobutyraldehyde <=> 4-Aminobutanoate. 4-Aminobutyraldehyde + NADP+ + H2O <=> 4-Aminobutanoate + NADPH + H+ (R01986, EC 1.2.1.3). Catalysed by aldehyde dehydrogenase (NAD+): A4G23_00950, yfmT, aldA.
* 4-Aminobutyraldehyde <=> 4-Aminobutanoate. 4-Aminobutyraldehyde + NAD+ + H2O <=> 4-Aminobutanoate + NADH + H+ (R02549, EC 1.2.1.3). Catalysed by aldehyde dehydrogenase (NAD+): A4G23_00950, yfmT, aldA.
* 3,4-Dihydroxymandelaldehyde <=> 3,4-Dihydroxyphenylethyleneglycol. 3,4-Dihydroxyphenylethyleneglycol + NAD+ <=> 3,4-Dihydroxymandelaldehyde + NADH + H+ (R04880, EC 1.1.1.1). Catalysed by S-(hydroxymethyl)glutathione dehydrogenase / alcohol dehydrogenase: A4G23_00949.
* Creatinine <=> N-Methylhydantoin. Creatinine + H2O <=> N-Methylhydantoin + Ammonia (R02922, EC 3.5.4.21). Catalysed by cytosine/creatinine deaminase: atzC.
* L-Glutamate 5-semialdehyde <=> L-Glutamate. L-Glutamate 5-semialdehyde + NAD+ + H2O <=> L-Glutamate + NADH + H+ (R00245, EC 1.2.1.88). Catalysed by 1-pyrroline-5-carboxylate dehydrogenase: rocA1_2.
* D-Galactose <=> D-Tagatose (R13545, EC 5.3.1.4). Catalysed by L-arabinose isomerase: araA.
* sn-Glycerol 3-phosphate <=> Glycerol. sn-Glycerol 3-phosphate + H2O <=> Glycerol + Orthophosphate (R00841, EC 3.1.3.21). Catalysed by glycerol-1-phosphatase: yutF (A4G23_01015).
* sn-Glycerol 3-phosphate <=> Glycerone phosphate. sn-Glycerol 3-phosphate + NAD+ <=> Glycerone phosphate + NADH + H+ (R00842, EC 1.1.1.94). Catalysed by glycerol-3-phosphate dehydrogenase (NAD(P)+): gpsA (A4G23_04121).
* sn-Glycerol 3-phosphate <=> Glycerone phosphate. sn-Glycerol 3-phosphate + NADP+ <=> Glycerone phosphate + NADPH + H+ (R00844, EC 1.1.1.94). Catalysed by glycerol-3-phosphate dehydrogenase (NAD(P)+): gpsA.
* sn-Glycerol 3-phosphate <=> Glycerol. ATP + Glycerol <=> ADP + sn-Glycerol 3-phosphate (R00847, EC 2.7.1.30). Catalysed by glycerol kinase: glpK (A4G23_00894).
